Cardiolipin Biosynthesis CL(16:1(9Z)/22:5(4Z,7Z,10Z,13Z,16Z)/18:1(9Z)/16:1(9Z)) (SMP0093285, PW094306)

Organism: Rattus norvegicus
Category: Metabolic

Reactions and transport
1. NADH + Dihydroxyacetone phosphate + Hydrogen Ion => NAD + Glycerol 3-phosphate; catalysed by Glycerol-3-phosphate dehydrogenase [NAD(+)], cytoplasmic (Gpd1l)
2. Palmitoleyl-CoA + Glycerol 3-phosphate => Coenzyme A + LPA(16:1(9Z)/0:0); catalysed by Glycerol-3-phosphate acyltransferase 2, mitochondrial (Gpat2)
3. Osbondoyl-CoA + LPA(16:1(9Z)/0:0) => Coenzyme A + PA(16:1(9Z)/22:5(4Z,7Z,10Z,13Z,16Z)); catalysed by 1-acylglycerol-3-phosphate O-acyltransferase 1
4. Transport: PA(16:1(9Z)/22:5(4Z,7Z,10Z,13Z,16Z)) [Mitochondrial Outer Membrane] => PA(16:1(9Z)/22:5(4Z,7Z,10Z,13Z,16Z)) [Mitochondrial Inner Membrane]
5. PA(16:1(9Z)/22:5(4Z,7Z,10Z,13Z,16Z)) + Cytidine triphosphate => Pyrophosphate + CDP-DG(16:1(9Z)/22:5(4Z,7Z,10Z,13Z,16Z)); catalysed by Phosphatidate cytidylyltransferase (Cds2); EC 2.7.7.41
6. Glycerol 3-phosphate + CDP-DG(16:1(9Z)/22:5(4Z,7Z,10Z,13Z,16Z)) => Cytidine monophosphate + PGP(16:1(9Z)/22:5(4Z,7Z,10Z,13Z,16Z)); catalysed by CDP-diacylglycerol--glycerol-3-phosphate 3-phosphatidyltransferase (Pgs1); EC 2.7.8.5
7. PGP(16:1(9Z)/22:5(4Z,7Z,10Z,13Z,16Z)) + Water => PG(16:1(9Z)/22:5(4Z,7Z,10Z,13Z,16Z)) + Phosphate; catalysed by Phosphatidylglycerophosphatase and protein-tyrosine phosphatase 1 (Ptpmt1)
8. CDP-DG(18:1(9Z)/16:1(9Z)) + PG(16:1(9Z)/22:5(4Z,7Z,10Z,13Z,16Z)) => CL(16:1(9Z)/22:5(4Z,7Z,10Z,13Z,16Z)/18:1(9Z)/16:1(9Z)) + Cytidine monophosphate; catalysed by Cardiolipin synthase (CMP-forming) (Crls1)

Linked pathways
Glycolysis via Dihydroxyacetone phosphate

Proteins
Phosphatidate cytidylyltransferase (Cds2, G3V8W2); Phosphatidylglycerophosphatase and protein-tyrosine phosphatase 1 (Ptpmt1, G3V7B6); CDP-diacylglycerol--glycerol-3-phosphate 3-phosphatidyltransferase (Pgs1, D4A5W8); Cardiolipin synthase (CMP-forming) (Crls1, Q5U2V5); Glycerol-3-phosphate dehydrogenase [NAD(+)] (Gpd1l, D3ZAP9); Glycerol-3-phosphate acyltransferase 2, mitochondrial (Gpat2, D3ZI76); 1-acylglycerol-3-phosphate O-acyltransferase 1

Metabolites
CDP-DG(16:1(9Z)/22:5(4Z,7Z,10Z,13Z,16Z)); CDP-DG(18:1(9Z)/16:1(9Z)); CL(16:1(9Z)/22:5(4Z,7Z,10Z,13Z,16Z)/18:1(9Z)/16:1(9Z)); Coenzyme A; Cytidine monophosphate; Cytidine triphosphate; Dihydroxyacetone phosphate; Glycerol 3-phosphate; Hydrogen Ion; LPA(16:1(9Z)/0:0); NAD; NADH; Osbondoyl-CoA; PA(16:1(9Z)/22:5(4Z,7Z,10Z,13Z,16Z)); PG(16:1(9Z)/22:5(4Z,7Z,10Z,13Z,16Z)); PGP(16:1(9Z)/22:5(4Z,7Z,10Z,13Z,16Z)); Palmitoleyl-CoA; Phosphate; Pyrophosphate; Water

Summary
Cardiolipin (CL) is an important component of the inner mitochondrial membrane where it constitutes about 20% of the total lipid composition. It is essential for the optimal function of numerous enzymes that are involved in mitochondrial energy metabolism (Wikipedia). Cardiolipin biosynthesis occurs mainly in the mitochondria, but there also exists an alternative synthesis route for CDP-diacylglycerol that takes place in the endoplasmic reticulum. This second route may supplement this pathway. All membrane-localized enzymes are coloured dark green in the image. First, dihydroxyacetone phosphate (or glycerone phosphate) from glycolysis is used by the cytosolic enzyme glycerol-3-phosphate dehydrogenase [NAD(+)] to synthesize sn-glycerol 3-phosphate. Second, the mitochondrial outer membrane enzyme glycerol-3-phosphate acyltransferase esterifies an acyl-group to the sn-1 position of sn-glycerol 3-phosphate to form 1-acyl-sn-glycerol 3-phosphate (lysophosphatidic acid or LPA). Third, the enzyme 1-acyl-sn-glycerol-3-phosphate acyltransferase converts LPA into phosphatidic acid (PA or 1,2-diacyl-sn-glycerol 3-phosphate) by esterifying an acyl-group to the sn-2 position of the glycerol backbone. PA is then transferred to the inner mitochondrial membrane to continue cardiolipin synthesis. Fourth, magnesium-dependent phosphatidate cytidylyltransferase catalyzes the conversion of PA into CDP-diacylglycerol. Fifth, CDP-diacylglycerol--glycerol-3-phosphate 3-phosphatidyltransferase synthesizes phosphatidylglycerophosphate (PGP). Sixth, phosphatidylglycerophosphatase and protein-tyrosine phosphatase dephosphorylates PGP to form phosphatidylglycerol (PG). Last, cardiolipin synthase catalyzes the synthesis of cardiolipin by transferring a phosphatidyl group from a second CDP-diacylglycerol to PG. It requires a divalent metal cation cofactor.